Model Exported from COBRA Toolbox (emilpaulitz/PCM): Degradation of aromatic compounds
Organism: an organism or community that the file does not name
3 reactions and 2 genes.

1. acetaldehyde:NAD+ oxidoreductase (CoA-acetylating) (R00228), EC 1.2.1.10
   NAD+ + CoA + Acetaldehyde ⇌ NADH + [FA0705] CoA 2:0 [Acetyl coenzyme A] + H+, proton  (chloroplast)
   Note: Imported from aragem model, gpr from Uniprot

2. 2,4-dichlorophenol,NADPH:oxygen oxidoreductase(6-hydroxylating) (R03997), EC 1.14.13.20
   NADPH + O2, oxygen + H+, proton + 2,4-Dichlorophenol → H2O, water + NADP+ + 3,5-Dichlorocatechol  (chloroplast)
   Genes: Potri.008G178400
   Note: Evidence and GPR from Uniprot or BRENDA

3. 3,6-dichloro-cis-1,2-dihydroxycyclohexa-3,5-diene:NAD+ oxidoreductase (R05397), EC 1.3.1.119
   NAD+ + 3,6-Dichloro-cis-1,2-dihydroxycyclohexa-3,5-diene → NADH + H+, proton + 3,6-Dichlorocatechol  (chloroplast)
   Genes: lcl_VAHF01000010.1_prot_TXG52086.1_269
   Note: Evidence and GPR from Uniprot or BRENDA

Genes: lcl_VAHF01000010.1_prot_TXG52086.1_269, Potri.008G178400